Gut microbiome atlas model msp_0232: Taurine and hypotaurine metabolism
Organism: Dorea sp. CAG:317 (metagenomic species pangenome msp_0232)
3 reactions.
The model file names no subsystems; reactions are grouped by the subsystem or pathway that their identifiers have in BiGG, VMH, KEGG or MetaCyc, so a group may be only a fragment of its pathway.

reaction | equation | compartment | EC | gene rule | PMID
rxn00173: Acetyl-CoA:orthophosphate acetyltransferase | Phosphate + Acetyl-CoA + H+ ⇌ CoA + Acetylphosphate | cytosol | 2.3.1.8 | - | -
rxn00225: ATP:acetate phosphotransferase | ADP + Acetylphosphate → ATP + Acetate + H+ | cytosol | 2.7.2.1, 2.7.2.15 | - | -
rxn01758 | H2O + NAD + 3-Sulfinoalanine → NADH + H+ + L-Cysteate | cytosol | - | - | -